Pathway: Sphingolipid metabolism - Francisella tularensis subsp. holarctica OSU18
KEGG pathway fth00600
Organism: Francisella tularensis subsp. holarctica OSU18 (Prokaryotes > Bacteria > other Gammaproteobacteria > Francisella)
The steps and any description are KEGG's general ones. This genome's genes are matched to them by orthology.
Class: Metabolism > Lipid metabolism

Reactions:
Sphinganine 1-phosphate => Sphinganine. Sphinganine 1-phosphate + H2O <=> Sphinganine + Orthophosphate (R06520, EC 3.1.3.4). Catalysed by phospholipid phosphatase: FTH_1667.
Ceramide 1-phosphate => N-Acylsphingosine. Ceramide 1-phosphate + H2O <=> N-Acylsphingosine + Orthophosphate (R06522, EC 3.1.3.4). Catalysed by phospholipid phosphatase: FTH_1667.
Sphingosine 1-phosphate => Sphingosine. Sphingosine 1-phosphate + H2O <=> Sphingosine + Orthophosphate (R06521, EC 3.1.3.4). Catalysed by phospholipid phosphatase: FTH_1667.
